De Novo Triacylglycerol Biosynthesis TG(18:0/20:4(5Z,8Z,11Z,14Z)/20:4(5Z,8Z,11Z,14Z)) (SMP0066019, PW067029)

Organism: Mus musculus
Category: Metabolic

Description
A triglyceride (TG, triacylglycerol, TAG, or triacylglyceride) is an ester derived from glycerol and three fatty acids. Triglycerides are the main constituents of body fat in humans and other animals, as well as vegetable fat. They are also present in the blood to enable the bidirectional transference of adipose fat and blood glucose from the liver, and are a major component of human skin oils (Wikipedia). De novo biosynthesis of triglycerides is also known as the phosphatidic acid pathway, and it is mainly associated with the liver and adipose tissue. All membrane-localized enzymes are coloured dark green in the image. First, dihydroxyacetone phosphate (or glycerone phosphate) from glycolysis is used by the cytosolic enzyme glycerol-3-phosphate dehydrogenase [NAD(+)] to synthesize sn-glycerol 3-phosphate. Second, the mitochondrial outer membrane enzyme glycerol-3-phosphate acyltransferase esterifies an acyl-group to the sn-1 position of sn-glycerol 3-phosphate to form 1-acyl-sn-glycerol 3-phosphate (lysophosphatidic acid or LPA). The next three steps are localized to the endoplasmic reticulum membrane. The enzyme 1-acyl-sn-glycerol-3-phosphate acyltransferase converts LPA into phosphatidic acid (1,2-diacyl-sn-glycerol 3-phosphate) by esterifying an acyl-group to the sn-2 position of the glycerol backbone. Next, magnesium-dependent phosphatidate phosphatase catalyzes the conversion of phosphatidic acid into diacylglycerol. Last, the enzyme diacylglycerol O-acyltransferase synthesizes triacylglycerol from diacylglycerol and a fatty acyl-CoA.

Steps
1. NADH + Dihydroxyacetone phosphate + Hydrogen Ion => NAD + Glycerol 3-phosphate; catalyst: Glycerol-3-phosphate dehydrogenase [NAD(+)], cytoplasmic (Gpd1)
2. Stearoyl-CoA + Glycerol 3-phosphate => Coenzyme A + LPA(18:0/0:0); catalyst: Glycerol-3-phosphate acyltransferase 1, mitochondrial (Gpam)
3. Transport: LPA(18:0/0:0) [Mitochondrial Outer Membrane] => LPA(18:0/0:0) [Endoplasmic Reticulum Membrane]
4. LPA(18:0/0:0) + Arachidonyl-CoA => Coenzyme A + PA(18:0/20:4(5Z,8Z,11Z,14Z)); catalyst: 1-acyl-sn-glycerol-3-phosphate acyltransferase beta (Agpat2)
5. Water + PA(18:0/20:4(5Z,8Z,11Z,14Z)) => DG(18:0/20:4(5Z,8Z,11Z,14Z)/0:0) + Phosphate; catalyst: Phosphatidate phosphatase LPIN1 (Lpin1)
6. DG(18:0/20:4(5Z,8Z,11Z,14Z)/0:0) + Arachidonyl-CoA => Coenzyme A + TG(18:0/20:4(5Z,8Z,11Z,14Z)/20:4(5Z,8Z,11Z,14Z))[iso3]; catalyst: Diacylglycerol O-acyltransferase 1 (Dgat1)

Linked pathways
Glycolysis via Dihydroxyacetone phosphate

Proteins
Diacylglycerol O-acyltransferase 1 (Dgat1, Q9Z2A7); Glycerol-3-phosphate acyltransferase 1, mitochondrial (Gpam, Q61586); Phosphatidate phosphatase LPIN1 (Lpin1, Q91ZP3); 1-acyl-sn-glycerol-3-phosphate acyltransferase beta (Agpat2, Q8K3K7); Glycerol-3-phosphate dehydrogenase [NAD(+)], cytoplasmic (Gpd1, P13707)

Metabolites
Arachidonyl-CoA; Coenzyme A; DG(18:0/20:4(5Z,8Z,11Z,14Z)/0:0); Dihydroxyacetone phosphate; Glycerol 3-phosphate; Hydrogen Ion; LPA(18:0/0:0); NAD; NADH; PA(18:0/20:4(5Z,8Z,11Z,14Z)); Phosphate; Stearoyl-CoA; TG(18:0/20:4(5Z,8Z,11Z,14Z)/20:4(5Z,8Z,11Z,14Z))[iso3]; Water